One subsystem of SRR9222456.asm1 (Gibbons-Lab/2021_microbiome_course_data), a genome-scale metabolic model of an organism or community that the file does not name: 5 reactions and 2 genes.
The model file names no subsystems; reactions are grouped by the subsystem or pathway that their identifiers have in BiGG, VMH, KEGG or MetaCyc, so a group may be only a fragment of its pathway.

1. Adenylate kinase (d form)
   DAMP + DATP <=> 2 DADP  (cytosol)
   Genes: k79_135_56

2. ADPglucose diphosphatase, EC 3.6.1.13, 3.6.1.21, 3.6.1.9
   ADPglucose + H2O => AMP + D-Glucose 1-phosphate + 2 H+  (cytosol)
   Genes: k79_109_77

3. Adenylate kinase
   CMP + CTP <=> 2 CDP  (cytosol)
   Genes: k79_135_56

4. Adenylate kinase
   CTP + DCMP <=> CDP + DCDP  (cytosol)
   Genes: k79_135_56

5. Sulfate adenylyltransferase, EC 2.7.7.4
   ATP + H+ + Sulfate => Adenosine 5'-phosphosulfate + Diphosphate  (cytosol)

Genes: k79_135_56, k79_109_77

Subsystem: Nucleotides